Transport, extracellular in Homo sapiens (part 6 of 7)
Subsystem of workspace (SysBioChalmers/LiverCellMetabolismSimulation), a genome-scale metabolic model of Homo sapiens. It holds 1596 reactions and 327 genes.

1023. HMR_0420
   (6Z,9Z,12Z,15Z,18Z)-TPA [compartment s] -> (6Z,9Z,12Z,15Z,18Z)-TPA [cytosol]
   Genes: SLC27A6 or FABP3 or SLC27A1 or CD36 or SLC27A3 or FABP2 or FABP1 or FABP7 or FABP5 or SLC27A4 or FABP6 or FABP4 or FABP12 or FABP9

1024. HMR 0423
   (6Z,9Z,12Z,15Z,18Z)-TPA [cytosol] + ATP [cytosol] + H2O [cytosol] -> (6Z,9Z,12Z,15Z,18Z)-TPA [compartment s] + ADP [cytosol] + Pi [cytosol]
   Genes: ABCA1

1025. HMR_0372
   (6Z,9Z,12Z,15Z,18Z,21Z)-THA [compartment s] -> (6Z,9Z,12Z,15Z,18Z,21Z)-THA [cytosol]
   Genes: SLC27A6 or FABP3 or SLC27A1 or CD36 or SLC27A3 or FABP2 or FABP1 or FABP7 or FABP5 or SLC27A4 or FABP6 or FABP4 or FABP12 or FABP9

1026. HMR 0375
   (6Z,9Z,12Z,15Z,18Z,21Z)-THA [cytosol] + ATP [cytosol] + H2O [cytosol] -> (6Z,9Z,12Z,15Z,18Z,21Z)-THA [compartment s] + ADP [cytosol] + Pi [cytosol]
   Genes: ABCA1

1027. HMR 0270
   (7Z)-octadecenoic acid [compartment s] -> (7Z)-octadecenoic acid [cytosol]
   Genes: SLC27A6 or FABP3 or SLC27A1 or CD36 or SLC27A3 or FABP2 or FABP1 or FABP7 or FABP5 or SLC27A4 or FABP6 or FABP4 or FABP12 or FABP9

1028. HMR 0273
   (7Z)-octadecenoic acid [cytosol] + ATP [cytosol] + H2O [cytosol] -> (7Z)-octadecenoic acid [compartment s] + ADP [cytosol] + Pi [cytosol]
   Genes: ABCA1

1029. HMR 0203
   (7Z)-tetradecenoic acid [compartment s] -> (7Z)-tetradecenoic acid [cytosol]
   Genes: SLC27A6 or FABP3 or SLC27A1 or CD36 or SLC27A3 or FABP2 or FABP1 or FABP7 or FABP5 or SLC27A4 or FABP6 or FABP4 or FABP12 or FABP9

1030. HMR 0207
   (7Z)-tetradecenoic acid [cytosol] + ATP [cytosol] + H2O [cytosol] -> (7Z)-tetradecenoic acid [compartment s] + ADP [cytosol] + Pi [cytosol]
   Genes: ABCA1

1031. HMR_0199
   (9E)-tetradecenoic acid [compartment s] -> (9E)-tetradecenoic acid [cytosol]
   Genes: SLC27A6 or FABP3 or SLC27A1 or CD36 or SLC27A3 or FABP2 or FABP1 or FABP7 or FABP5 or SLC27A4 or FABP6 or FABP4 or FABP12 or FABP9

1032. HMR_0202
   (9E)-tetradecenoic acid [cytosol] + ATP [cytosol] + H2O [cytosol] -> (9E)-tetradecenoic acid [compartment s] + ADP [cytosol] + Pi [cytosol]
   Genes: ABCA1

1033. HMR_0416
   (9Z,12Z,15Z,18Z)-TTA [compartment s] -> (9Z,12Z,15Z,18Z)-TTA [cytosol]
   Genes: SLC27A6 or FABP3 or SLC27A1 or CD36 or SLC27A3 or FABP2 or FABP1 or FABP7 or FABP5 or SLC27A4 or FABP6 or FABP4 or FABP12 or FABP9

1034. HMR 0419
   (9Z,12Z,15Z,18Z)-TTA [cytosol] + ATP [cytosol] + H2O [cytosol] -> (9Z,12Z,15Z,18Z)-TTA [compartment s] + ADP [cytosol] + Pi [cytosol]
   Genes: ABCA1

1035. HMR_0368
   (9Z,12Z,15Z,18Z,21Z)-TPA [compartment s] -> (9Z,12Z,15Z,18Z,21Z)-TPA [cytosol]
   Genes: SLC27A6 or FABP3 or SLC27A1 or CD36 or SLC27A3 or FABP2 or FABP1 or FABP7 or FABP5 or SLC27A4 or FABP6 or FABP4 or FABP12 or FABP9

1036. HMR 0371
   (9Z,12Z,15Z,18Z,21Z)-TPA [cytosol] + ATP [cytosol] + H2O [cytosol] -> (9Z,12Z,15Z,18Z,21Z)-TPA [compartment s] + ADP [cytosol] + Pi [cytosol]
   Genes: ABCA1

1037. HMR 0388
   10,13,16,19-docosatetraenoic acid [compartment s] -> 10,13,16,19-docosatetraenoic acid [cytosol]
   Genes: SLC27A6 or FABP3 or SLC27A1 or CD36 or SLC27A3 or FABP2 or FABP1 or FABP7 or FABP5 or SLC27A4 or FABP6 or FABP4 or FABP12 or FABP9

1038. HMR 0391
   10,13,16,19-docosatetraenoic acid [cytosol] + ATP [cytosol] + H2O [cytosol] -> 10,13,16,19-docosatetraenoic acid [compartment s] + ADP [cytosol] + Pi [cytosol]
   Genes: ABCA1

1039. HMR 0436
   10,13,16-docosatriynoic acid [compartment s] -> 10,13,16-docosatriynoic acid [cytosol]
   Genes: SLC27A6 or FABP3 or SLC27A1 or CD36 or SLC27A3 or FABP2 or FABP1 or FABP7 or FABP5 or SLC27A4 or FABP6 or FABP4 or FABP12 or FABP9

1040. HMR 0439
   10,13,16-docosatriynoic acid [cytosol] + ATP [cytosol] + H2O [cytosol] -> 10,13,16-docosatriynoic acid [compartment s] + ADP [cytosol] + Pi [cytosol]
   Genes: ABCA1

1041. HMR 0392
   12,15,18,21-tetracosatetraenoic acid [compartment s] -> 12,15,18,21-tetracosatetraenoic acid [cytosol]
   Genes: SLC27A6 or FABP3 or SLC27A1 or CD36 or SLC27A3 or FABP2 or FABP1 or FABP7 or FABP5 or SLC27A4 or FABP6 or FABP4 or FABP12 or FABP9

1042. HMR 0395
   12,15,18,21-tetracosatetraenoic acid [cytosol] + ATP [cytosol] + H2O [cytosol] -> 12,15,18,21-tetracosatetraenoic acid [compartment s] + ADP [cytosol] + Pi [cytosol]
   Genes: ABCA1

1043. HMR 0384
   13,16,19-docosatrienoic acid [compartment s] -> 13,16,19-docosatrienoic acid [cytosol]
   Genes: SLC27A6 or FABP3 or SLC27A1 or CD36 or SLC27A3 or FABP2 or FABP1 or FABP7 or FABP5 or SLC27A4 or FABP6 or FABP4 or FABP12 or FABP9

1044. HMR 0387
   13,16,19-docosatrienoic acid [cytosol] + ATP [cytosol] + H2O [cytosol] -> 13,16,19-docosatrienoic acid [compartment s] + ADP [cytosol] + Pi [cytosol]
   Genes: ABCA1

1045. HMR 0232
   7-palmitoleic acid [compartment s] -> 7-palmitoleic acid [cytosol]
   Genes: SLC27A6 or FABP3 or SLC27A1 or CD36 or SLC27A3 or FABP2 or FABP1 or FABP7 or FABP5 or SLC27A4 or FABP6 or FABP4 or FABP12 or FABP9

1046. HMR 0235
   7-palmitoleic acid [cytosol] + ATP [cytosol] + H2O [cytosol] -> 7-palmitoleic acid [compartment s] + ADP [cytosol] + Pi [cytosol]
   Genes: ABCA1

1047. HMR 0300
   8,11-eicosadienoic acid [compartment s] -> 8,11-eicosadienoic acid [cytosol]
   Genes: SLC27A6 or FABP3 or SLC27A1 or CD36 or SLC27A3 or FABP2 or FABP1 or FABP7 or FABP5 or SLC27A4 or FABP6 or FABP4 or FABP12 or FABP9

1048. HMR 0303
   8,11-eicosadienoic acid [cytosol] + ATP [cytosol] + H2O [cytosol] -> 8,11-eicosadienoic acid [compartment s] + ADP [cytosol] + Pi [cytosol]
   Genes: ABCA1

1049. HMR 0296
   9-eicosenoic acid [compartment s] -> 9-eicosenoic acid [cytosol]
   Genes: SLC27A6 or FABP3 or SLC27A1 or CD36 or SLC27A3 or FABP2 or FABP1 or FABP7 or FABP5 or SLC27A4 or FABP6 or FABP4 or FABP12 or FABP9

1050. HMR 0299
   9-eicosenoic acid [cytosol] + ATP [cytosol] + H2O [cytosol] -> 9-eicosenoic acid [compartment s] + ADP [cytosol] + Pi [cytosol]
   Genes: ABCA1

1051. HMR 0244
   9-heptadecylenic acid [compartment s] -> 9-heptadecylenic acid [cytosol]
   Genes: SLC27A6 or FABP3 or SLC27A1 or CD36 or SLC27A3 or FABP2 or FABP1 or FABP7 or FABP5 or SLC27A4 or FABP6 or FABP4 or FABP12 or FABP9

1052. HMR 0247
   9-heptadecylenic acid [cytosol] + ATP [cytosol] + H2O [cytosol] -> 9-heptadecylenic acid [compartment s] + ADP [cytosol] + Pi [cytosol]
   Genes: ABCA1

1053. HMR_0412
   adrenic acid [compartment s] -> adrenic acid [cytosol]
   Genes: SLC27A6 or FABP3 or SLC27A1 or CD36 or SLC27A3 or FABP2 or FABP1 or FABP7 or FABP5 or SLC27A4 or FABP6 or FABP4 or FABP12 or FABP9

1054. HMR 0415
   adrenic acid [cytosol] + ATP [cytosol] + H2O [cytosol] -> ADP [cytosol] + adrenic acid [compartment s] + Pi [cytosol]
   Genes: ABCA1

1055. HMR_8944, EC 6.2.1.-
   adrenic acid [compartment s] + Na+ [compartment s] -> adrenic acid [cytosol] + Na+ [cytosol]
   Genes: SLC27A6 or SLC27A1 or SLC27A3 or SLC27A4

1056. HMR_0312
   behenic acid [compartment s] -> behenic acid [cytosol]
   Genes: SLC27A6 or FABP3 or SLC27A1 or CD36 or SLC27A3 or FABP2 or FABP1 or FABP7 or FABP5 or SLC27A4 or FABP6 or FABP4 or FABP12 or FABP9

1057. HMR 0317
   ATP [cytosol] + behenic acid [cytosol] + H2O [cytosol] -> ADP [cytosol] + behenic acid [compartment s] + Pi [cytosol]
   Genes: ABCA1

1058. HMR_0340
   cerotic acid [compartment s] -> cerotic acid [cytosol]
   Genes: SLC27A6 or FABP3 or SLC27A1 or CD36 or SLC27A3 or FABP2 or FABP1 or FABP7 or FABP5 or SLC27A4 or FABP6 or FABP4 or FABP12 or FABP9

1059. HMR 0343
   ATP [cytosol] + cerotic acid [cytosol] + H2O [cytosol] -> ADP [cytosol] + cerotic acid [compartment s] + Pi [cytosol]
   Genes: ABCA1

1060. HMR 0322
   cis-cetoleic acid [compartment s] -> cis-cetoleic acid [cytosol]
   Genes: SLC27A6 or FABP3 or SLC27A1 or CD36 or SLC27A3 or FABP2 or FABP1 or FABP7 or FABP5 or SLC27A4 or FABP6 or FABP4 or FABP12 or FABP9

1061. HMR 0325
   ATP [cytosol] + cis-cetoleic acid [cytosol] + H2O [cytosol] -> ADP [cytosol] + cis-cetoleic acid [compartment s] + Pi [cytosol]
   Genes: ABCA1

1062. HMR_0318
   cis-erucic acid [compartment s] -> cis-erucic acid [cytosol]
   Genes: SLC27A6 or FABP3 or SLC27A1 or CD36 or SLC27A3 or FABP2 or FABP1 or FABP7 or FABP5 or SLC27A4 or FABP6 or FABP4 or FABP12 or FABP9

1063. HMR 0321
   ATP [cytosol] + cis-erucic acid [cytosol] + H2O [cytosol] -> ADP [cytosol] + cis-erucic acid [compartment s] + Pi [cytosol]
   Genes: ABCA1

1064. HMR 0292
   cis-gondoic acid [compartment s] -> cis-gondoic acid [cytosol]
   Genes: SLC27A6 or FABP3 or SLC27A1 or CD36 or SLC27A3 or FABP2 or FABP1 or FABP7 or FABP5 or SLC27A4 or FABP6 or FABP4 or FABP12 or FABP9

1065. HMR_0295
   ATP [cytosol] + cis-gondoic acid [cytosol] + H2O [cytosol] -> ADP [cytosol] + cis-gondoic acid [compartment s] + Pi [cytosol]
   Genes: ABCA1

1066. HMR_0258
   cis-vaccenic acid [compartment s] -> cis-vaccenic acid [cytosol]
   Genes: SLC27A6 or FABP3 or SLC27A1 or CD36 or SLC27A3 or FABP2 or FABP1 or FABP7 or FABP5 or SLC27A4 or FABP6 or FABP4 or FABP12 or FABP9

1067. HMR 0261
   ATP [cytosol] + cis-vaccenic acid [cytosol] + H2O [cytosol] -> ADP [cytosol] + cis-vaccenic acid [compartment s] + Pi [cytosol]
   Genes: ABCA1

1068. HMR_0376
   DHA [compartment s] -> DHA [cytosol]
   Genes: SLC27A6 or FABP3 or SLC27A1 or CD36 or SLC27A3 or FABP2 or FABP1 or FABP7 or FABP5 or SLC27A4 or FABP6 or FABP4 or FABP12 or FABP9

1069. HMR_0379
   ATP [cytosol] + DHA [cytosol] + H2O [cytosol] -> ADP [cytosol] + DHA [compartment s] + Pi [cytosol]
   Genes: ABCA1

1070. HMR_8945, EC 6.2.1.-
   DHA [compartment s] + Na+ [compartment s] -> DHA [cytosol] + Na+ [cytosol]
   Genes: SLC27A6 or SLC27A1 or SLC27A3 or SLC27A4

1071. HMR_0404
   dihomo-gamma-linolenate [compartment s] -> dihomo-gamma-linolenate [cytosol]
   Genes: SLC27A6 or FABP3 or SLC27A1 or CD36 or SLC27A3 or FABP2 or FABP1 or FABP7 or FABP5 or SLC27A4 or FABP6 or FABP4 or FABP12 or FABP9

1072. HMR_0407
   ATP [cytosol] + dihomo-gamma-linolenate [cytosol] + H2O [cytosol] -> ADP [cytosol] + dihomo-gamma-linolenate [compartment s] + Pi [cytosol]
   Genes: ABCA1

1073. HMR_0364
   DPA [compartment s] -> DPA [cytosol]
   Genes: SLC27A6 or FABP3 or SLC27A1 or CD36 or SLC27A3 or FABP2 or FABP1 or FABP7 or FABP5 or SLC27A4 or FABP6 or FABP4 or FABP12 or FABP9

1074. HMR 0367
   ATP [cytosol] + DPA [cytosol] + H2O [cytosol] -> ADP [cytosol] + DPA [compartment s] + Pi [cytosol]
   Genes: ABCA1

1075. HMR_0282
   eicosanoate [compartment s] -> eicosanoate [cytosol]
   Genes: SLC27A6 or FABP3 or SLC27A1 or CD36 or SLC27A3 or FABP2 or FABP1 or FABP7 or FABP5 or SLC27A4 or FABP6 or FABP4 or FABP12 or FABP9

1076. HMR 0287
   ATP [cytosol] + eicosanoate [cytosol] + H2O [cytosol] -> ADP [cytosol] + eicosanoate [compartment s] + Pi [cytosol]
   Genes: ABCA1

1077. HMR_8942, EC 6.2.1.-
   eicosanoate [compartment s] + Na+ [compartment s] -> eicosanoate [cytosol] + Na+ [cytosol]
   Genes: SLC27A6 or SLC27A1 or SLC27A3 or SLC27A4

1078. HMR_0266
   elaidate [compartment s] -> elaidate [cytosol]
   Genes: SLC27A6 or FABP3 or SLC27A1 or CD36 or SLC27A3 or FABP2 or FABP1 or FABP7 or FABP5 or SLC27A4 or FABP6 or FABP4 or FABP12 or FABP9

1079. HMR_0269
   ATP [cytosol] + elaidate [cytosol] + H2O [cytosol] -> ADP [cytosol] + elaidate [compartment s] + Pi [cytosol]
   Genes: ABCA1

1080. HMR_0360
   EPA [compartment s] -> EPA [cytosol]
   Genes: SLC27A6 or FABP3 or SLC27A1 or CD36 or SLC27A3 or FABP2 or FABP1 or FABP7 or FABP5 or SLC27A4 or FABP6 or FABP4 or FABP12 or FABP9

1081. HMR 0363
   ATP [cytosol] + EPA [cytosol] + H2O [cytosol] -> ADP [cytosol] + EPA [compartment s] + Pi [cytosol]
   Genes: ABCA1

1082. HMR_0400
   gamma-linolenate [compartment s] -> gamma-linolenate [cytosol]
   Genes: SLC27A6 or FABP3 or SLC27A1 or CD36 or SLC27A3 or FABP2 or FABP1 or FABP7 or FABP5 or SLC27A4 or FABP6 or FABP4 or FABP12 or FABP9

1083. HMR_0403
   ATP [cytosol] + gamma-linolenate [cytosol] + H2O [cytosol] -> ADP [cytosol] + gamma-linolenate [compartment s] + Pi [cytosol]
   Genes: ABCA1

1084. HMR 0308
   henicosanoic acid [compartment s] -> henicosanoic acid [cytosol]
   Genes: SLC27A6 or FABP3 or SLC27A1 or CD36 or SLC27A3 or FABP2 or FABP1 or FABP7 or FABP5 or SLC27A4 or FABP6 or FABP4 or FABP12 or FABP9

1085. HMR 0311
   ATP [cytosol] + H2O [cytosol] + henicosanoic acid [cytosol] -> ADP [cytosol] + henicosanoic acid [compartment s] + Pi [cytosol]
   Genes: ABCA1

1086. HMR_0187
   lauric acid [compartment s] -> lauric acid [cytosol]
   Genes: SLC27A6 or FABP3 or SLC27A1 or CD36 or SLC27A3 or FABP2 or FABP1 or FABP7 or FABP5 or SLC27A4 or FABP6 or FABP4 or FABP12 or FABP9

1087. HMR_0190
   ATP [cytosol] + H2O [cytosol] + lauric acid [cytosol] -> ADP [cytosol] + lauric acid [compartment s] + Pi [cytosol]
   Genes: CA12 or CA2 or CA9 or CA14 or CA6 or CA1 or NAE1 or CA3 or ABCA1 or AP1G1 or CA4 or CA7 or CA5B or CA5A or CA8 or CA13

1088. HMR_0330
   lignocerate [compartment s] -> lignocerate [cytosol]
   Genes: SLC27A6 or FABP3 or SLC27A1 or CD36 or SLC27A3 or FABP2 or FABP1 or FABP7 or FABP5 or SLC27A4 or FABP6 or FABP4 or FABP12 or FABP9

1089. HMR_0335
   ATP [cytosol] + H2O [cytosol] + lignocerate [cytosol] -> ADP [cytosol] + lignocerate [compartment s] + Pi [cytosol]
   Genes: ABCA1

1090. HMR_8946, EC 6.2.1.-
   lignocerate [compartment s] + Na+ [compartment s] -> lignocerate [cytosol] + Na+ [cytosol]
   Genes: SLC27A6 or SLC27A1 or SLC27A3 or SLC27A4

1091. HMR_0396
   linoleate [compartment s] -> linoleate [cytosol]
   Genes: SLC27A6 or FABP3 or SLC27A1 or CD36 or SLC27A3 or FABP2 or FABP1 or FABP7 or FABP5 or SLC27A4 or FABP6 or FABP4 or FABP12 or FABP9

1092. HMR_0399
   ATP [cytosol] + H2O [cytosol] + linoleate [cytosol] -> ADP [cytosol] + linoleate [compartment s] + Pi [cytosol]
   Genes: ABCA1

1093. HMR_0348
   linolenate [compartment s] -> linolenate [cytosol]
   Genes: SLC27A6 or FABP3 or SLC27A1 or CD36 or SLC27A3 or FABP2 or FABP1 or FABP7 or FABP5 or SLC27A4 or FABP6 or FABP4 or FABP12 or FABP9

1094. HMR_0351
   ATP [cytosol] + H2O [cytosol] + linolenate [cytosol] -> ADP [cytosol] + linolenate [compartment s] + Pi [cytosol]
   Genes: ABCA1

1095. HMR_0236
   margaric acid [compartment s] -> margaric acid [cytosol]
   Genes: SLC27A6 or FABP3 or SLC27A1 or CD36 or SLC27A3 or FABP2 or FABP1 or FABP7 or FABP5 or SLC27A4 or FABP6 or FABP4 or FABP12 or FABP9

1096. HMR 0239
   ATP [cytosol] + H2O [cytosol] + margaric acid [cytosol] -> ADP [cytosol] + margaric acid [compartment s] + Pi [cytosol]
   Genes: ABCA1

1097. HMR 0304
   mead acid [compartment s] -> mead acid [cytosol]
   Genes: SLC27A6 or FABP3 or SLC27A1 or CD36 or SLC27A3 or FABP2 or FABP1 or FABP7 or FABP5 or SLC27A4 or FABP6 or FABP4 or FABP12 or FABP9

1098. HMR 0307
   ATP [cytosol] + H2O [cytosol] + mead acid [cytosol] -> ADP [cytosol] + mead acid [compartment s] + Pi [cytosol]
   Genes: ABCA1

1099. HMR_0195
   myristic acid [compartment s] -> myristic acid [cytosol]
   Genes: SLC27A6 or FABP3 or SLC27A1 or CD36 or SLC27A3 or FABP2 or FABP1 or FABP7 or FABP5 or SLC27A4 or FABP6 or FABP4 or FABP12 or FABP9

1100. HMR_0198
   ATP [cytosol] + H2O [cytosol] + myristic acid [cytosol] -> ADP [cytosol] + myristic acid [compartment s] + Pi [cytosol]
   Genes: ABCA1

1101. HMR_0336
   nervonic acid [compartment s] -> nervonic acid [cytosol]
   Genes: SLC27A6 or FABP3 or SLC27A1 or CD36 or SLC27A3 or FABP2 or FABP1 or FABP7 or FABP5 or SLC27A4 or FABP6 or FABP4 or FABP12 or FABP9

1102. HMR_0339
   ATP [cytosol] + H2O [cytosol] + nervonic acid [cytosol] -> ADP [cytosol] + nervonic acid [compartment s] + Pi [cytosol]
   Genes: ABCA1

1103. HMR_8947, EC 6.2.1.-
   Na+ [compartment s] + nervonic acid [compartment s] -> Na+ [cytosol] + nervonic acid [cytosol]
   Genes: SLC27A6 or SLC27A1 or SLC27A3 or SLC27A4

1104. HMR 0017
   SMCFA-blood-pool -> 0.125 butyrate + 0.125 decanoic acid + 0.125 heptylic acid + 0.125 hexanoic acid + 0.125 nonanoic acid + 0.125 octanoic acid + 0.125 undecylic acid + 0.125 valeric acid  (compartment s)

1105. HMR_0179
   decanoic acid [compartment s] <-> decanoic acid [cytosol]
   Genes: SLC27A6 or FABP3 or SLC27A1 or CD36 or SLC27A3 or FABP2 or FABP1 or FABP7 or FABP5 or SLC27A4 or FABP6 or FABP4 or FABP12 or FABP9

1106. HMR 0170
   heptylic acid [compartment s] <-> heptylic acid [cytosol]
   Genes: SLC27A6 or FABP3 or SLC27A1 or CD36 or SLC27A3 or FABP2 or FABP1 or FABP7 or FABP5 or SLC27A4 or FABP6 or FABP4 or FABP12 or FABP9

1107. HMR 0167
   hexanoic acid [compartment s] <-> hexanoic acid [cytosol]
   Genes: SLC27A6 or FABP3 or SLC27A1 or CD36 or SLC27A3 or FABP2 or FABP1 or FABP7 or FABP5 or SLC27A4 or FABP6 or FABP4 or FABP12 or FABP9

1108. HMR 0176
   nonanoic acid [compartment s] <-> nonanoic acid [cytosol]
   Genes: SLC27A6 or FABP3 or SLC27A1 or CD36 or SLC27A3 or FABP2 or FABP1 or FABP7 or FABP5 or SLC27A4 or FABP6 or FABP4 or FABP12 or FABP9

1109. HMR_0173
   octanoic acid [compartment s] <-> octanoic acid [cytosol]
   Genes: SLC27A6 or FABP3 or SLC27A1 or CD36 or SLC27A3 or FABP2 or FABP1 or FABP7 or FABP5 or SLC27A4 or FABP6 or FABP4 or FABP12 or FABP9

1110. HMR 0183
   undecylic acid [compartment s] <-> undecylic acid [cytosol]
   Genes: SLC27A6 or FABP3 or SLC27A1 or CD36 or SLC27A3 or FABP2 or FABP1 or FABP7 or FABP5 or SLC27A4 or FABP6 or FABP4 or FABP12 or FABP9

1111. HMR 0164
   valeric acid [compartment s] <-> valeric acid [cytosol]
   Genes: SLC27A6 or FABP3 or SLC27A1 or CD36 or SLC27A3 or FABP2 or FABP1 or FABP7 or FABP5 or SLC27A4 or FABP6 or FABP4 or FABP12 or FABP9

1112. HMR_0018
   cholesterol [cytosol] <-> cholesterol [compartment s]
   Genes: NPC1L1

1113. HMR 0019
   cholesterol-ester pool [compartment s] -> cholesterol-ester pool [compartment l]
   Genes: SCARB1

1114. HMR_0440
   phytanic acid [compartment s] -> phytanic acid [cytosol]

1115. HMR_0444
   glycerol [cytosol] <-> glycerol [compartment s]
   Genes: AQP7 or AQP3

1116. HMR 0469
   ATP [cytosol] + H2O [cytosol] + PE-LD pool [cytosol] -> ADP [cytosol] + PE-LD pool [compartment s] + Pi [cytosol]

1117. HMR_0470
   ATP [cytosol] + bile-PC pool [cytosol] + H2O [cytosol] -> ADP [cytosol] + bile-PC pool [compartment s] + Pi [cytosol]
   Genes: ABCB4

1118. HMR_0476
   ATP [cytosol] + H2O [cytosol] + PC-LD pool [cytosol] -> ADP [cytosol] + PC-LD pool [compartment s] + Pi [cytosol]
   Genes: ABCB4 or ABCA1

1119. HMR 0770
   glucosylceramide pool [cytosol] <-> glucosylceramide pool [compartment s]
   Genes: GLTP

1120. HMR_0782
   sphingosine-1-phosphate [cytosol] <-> sphingosine-1-phosphate [compartment s]

1121. HMR_1910
   2 ATP [endoplasmic reticulum] + cholesterol [endoplasmic reticulum] + 2 H2O [endoplasmic reticulum] -> 2 ADP [endoplasmic reticulum] + cholesterol [compartment s] + 2 Pi [endoplasmic reticulum]

1122. HMR_1911
   ATP [cytosol] + cholesterol [cytosol] + H2O [cytosol] -> ADP [cytosol] + cholesterol [compartment s] + Pi [cytosol]
   Genes: ABCG5 or ABCG8 or ABCG1 or ABCA1

1123. HMR_1919, EC 2.8.2.2
   cholesterol + PAPS -> cholesterol-sulfate + PAP  (cytosol)
   Genes: SULT2B1

1124. HMR_2013
   aldosterone [cytosol] <-> aldosterone [compartment s]

1125. HMR_3858
   D-lactate [compartment s] + H+ [compartment s] -> D-lactate [cytosol] + H+ [cytosol]
   Genes: SLC16A8 or SLC16A6 or SLC16A7 or SLC16A3 or SLC16A1 or SLC16A4 or SLC16A5

1126. HMR 3951
   Na+ [cytosol] + sulfite [cytosol] <-> Na+ [compartment s] + sulfite [compartment s]

1127. HMR_3959
   O2- [cytosol] <-> O2- [compartment s]

1128. HMR_3964
   ATP + H2O -> ADP + Pi  (cytosol)

1129. HMR_4062
   pyridoxal [cytosol] <-> pyridoxal [compartment s]

1130. HMR_4063
   pyridoxal-phosphate [cytosol] <-> pyridoxal-phosphate [compartment s]

1131. HMR_4249
   xanthurenate [cytosol] <-> xanthurenate [compartment s]

1132. HMR_4432
   methylimidazoleacetic acid [cytosol] <-> methylimidazoleacetic acid [compartment s]

1133. HMR_4721
   Na+ [compartment s] + pantothenate [compartment s] -> Na+ [cytosol] + pantothenate [cytosol]
   Genes: SLC5A6

1134. HMR_4847
   adenine [cytosol] <-> adenine [compartment s]
   Genes: SLC29A2

1135. HMR_4848
   hypoxanthine [cytosol] <-> hypoxanthine [compartment s]
   Genes: SLC29A2

1136. HMR_4873
   NH3 [cytosol] <-> NH3 [compartment s]
   Genes: RHAG

1137. HMR_4875
   orotate [cytosol] <-> orotate [compartment s]

1138. HMR_4882
   uracil [cytosol] <-> uracil [compartment s]
   Genes: SLC29A2

1139. HMR_4885
   H2O [cytosol] <-> H2O [compartment s]
   Genes: AQP6 or SLC5A1 or AQP8 or AQP10 or AQP5 or AQP7 or AQP3 or AQP2 or AQP4 or AQP1

1140. HMR_4896
   O2 [cytosol] <-> O2 [compartment s]

1141. HMR_4910
   3 Na+ [compartment s] + Pi [compartment s] -> 3 Na+ [cytosol] + Pi [cytosol]
   Genes: SLC17A2 or SLC17A3 or SLC17A1 or SLC34A1 or SLC17A4 or SLC34A2

1142. HMR_4911
   3 Na+ [compartment s] + 2 Pi [compartment s] -> 3 Na+ [cytosol] + 2 Pi [cytosol]
   Genes: SLC20A1 or SLC20A2

1143. HMR_4912
   2 Na+ [compartment s] + Pi [compartment s] -> 2 Na+ [cytosol] + Pi [cytosol]
   Genes: SLC20A1 or SLC20A2 or SLC34A3

1144. HMR_4919
   CO2 [cytosol] <-> CO2 [compartment s]

1145. HMR_4938
   3 Na+ [compartment s] + succinate [compartment s] -> 3 Na+ [cytosol] + succinate [cytosol]
   Genes: SLC13A3

1146. HMR_4939
   2 Na+ [compartment s] + succinate [compartment s] -> 2 Na+ [cytosol] + succinate [cytosol]
   Genes: SLC13A2

1147. HMR_4947
   UTP [cytosol] <-> UTP [compartment s]

1148. HMR_4948
   acetaldehyde [cytosol] <-> acetaldehyde [compartment s]

1149. HMR_4949
   urea [cytosol] <-> urea [compartment s]
   Genes: AQP9 or SLC14A2 or SLC14A1

1150. HMR_8861
   H2O [cytosol] + urea [cytosol] <-> H2O [compartment s] + urea [compartment s]
   Genes: SLC14A2 or SLC14A1

1151. HMR_4958
   ribose [cytosol] <-> ribose [compartment s]

1152. HMR_4969
   nicotinamide [cytosol] <-> nicotinamide [compartment s]

1153. HMR_4980
   thymine [cytosol] <-> thymine [compartment s]
   Genes: SLC29A2

1154. HMR_4982
   sarcosine [cytosol] <-> sarcosine [compartment s]

1155. HMR_4985
   guanine [cytosol] <-> guanine [compartment s]
   Genes: SLC29A2

1156. HMR_4989
   nicotinate [cytosol] <-> nicotinate [compartment s]

1157. HMR_4990
   H2S [cytosol] <-> H2S [compartment s]

1158. HMR_4993
   pyridoxine [cytosol] <-> pyridoxine [compartment s]

1159. HMR_4994
   spermidine [cytosol] <-> spermidine [compartment s]
   Genes: SLC22A1

1160. HMR_4996
   glucosamine [compartment s] -> glucosamine [cytosol]
   Genes: SLC2A1 or SLC2A2 or SLC2A4

1161. HMR_5000
   ethanol [cytosol] <-> ethanol [compartment s]

1162. HMR_5002
   ribitol [cytosol] <-> ribitol [compartment s]

1163. HMR_5005
   bilirubin [compartment s] + Na+ [compartment s] -> bilirubin [cytosol] + Na+ [cytosol]

1164. HMR_5009
   NO [cytosol] <-> NO [compartment s]

1165. HMR_5010
   pyridoxamine [cytosol] <-> pyridoxamine [compartment s]

1166. HMR_5011
   methylglyoxal [cytosol] <-> methylglyoxal [compartment s]

1167. HMR_5013
   spermine [cytosol] <-> spermine [compartment s]
   Genes: SLC22A1

1168. HMR_5020
   D-3-amino-isobutanoate [cytosol] -> D-3-amino-isobutanoate [compartment s]

1169. HMR_5023
   NH4+ [cytosol] <-> NH4+ [compartment s]
   Genes: RHAG

1170. HMR_5198
   albumin [cytosol] <-> albumin [compartment s]

1171. HMR_5200
   antichymotrypsin [cytosol] <-> antichymotrypsin [compartment s]

1172. HMR_5202
   antitrypsin [cytosol] <-> antitrypsin [compartment s]

1173. HMR_5206
   apoA1 [cytosol] <-> apoA1 [compartment s]

1174. HMR_5213
   fibrinogen [cytosol] <-> fibrinogen [compartment s]

1175. HMR_5215
   haptoglobin [cytosol] <-> haptoglobin [compartment s]

1176. HMR_5216
   plasminogen [cytosol] <-> plasminogen [compartment s]

1177. HMR_5219
   prothrombin [cytosol] <-> prothrombin [compartment s]

1178. HMR_5221
   m00186c [cytosol] <-> m00186s [compartment s]

1179. HMR_5231
   LPL [cytosol] <-> LPL [compartment s]

1180. HMR_5232
   HDL remnant [compartment s] -> HDL remnant [compartment l]

1181. HMR_5236
   HDL [endoplasmic reticulum] -> HDL [compartment s]

1182. HMR_5237
   LDL remnant [compartment s] -> LDL remnant [compartment l]

1183. HMR_5240
   LDL [endoplasmic reticulum] -> LDL [compartment s]

1184. HMR_5246
   chylomicron remnant [compartment s] -> chylomicron remnant [compartment l]
   Genes: LDLR

1185. HMR_5295, EC 3.6.3.9
   ATP [cytosol] + H2O [cytosol] + K+ [compartment s] + Na+ [cytosol] -> ADP [cytosol] + K+ [cytosol] + Na+ [compartment s] + Pi [cytosol]
   Genes: ATP1A2 or ATP1A3 or ATP1B2 or ATP1A4 or ATP1A1

1186. HMR_5296
   methanol [cytosol] <-> methanol [compartment s]

1187. HMR_5303
   ATP [cytosol] <-> ATP [compartment s]

1188. HMR_5413
   H+ [compartment s] + Pi [compartment s] -> H+ [cytosol] + Pi [cytosol]
   Genes: SLC20A1 or SLC20A2

1189. HMR_5429
   ATP [cytosol] + H2O [cytosol] + 2 K+ [compartment s] + 3 Na+ [cytosol] -> ADP [cytosol] + 2 K+ [cytosol] + 3 Na+ [compartment s] + Pi [cytosol]
   Genes: ATP1A2 or ATP1A3 or ATP1A4 or ATP1B1 or ATP1A1

1190. HMR_5430
   H+ [cytosol] + Na+ [compartment s] -> H+ [compartment s] + Na+ [cytosol]
   Genes: SLC9A3 or SLC9A1 or SLC9A2 or SLC9A5 or SLC9A4 or SLC9A9

1191. HMR_5433
   K+ [cytosol] -> K+ [compartment s]

1192. HMR_5435
   2 Na+ [compartment s] + taurolithocholate [compartment s] -> 2 Na+ [cytosol] + taurolithocholate [cytosol]
   Genes: SLC10A1 or SLC10A2

1193. HMR_5436
   glycolithocholate [compartment s] + 2 Na+ [compartment s] -> glycolithocholate [cytosol] + 2 Na+ [cytosol]
   Genes: SLC10A1 or SLC10A2

1194. HMR_5437
   2 Na+ [compartment s] + tauroursodeoxycholate [compartment s] -> 2 Na+ [cytosol] + tauroursodeoxycholate [cytosol]
   Genes: SLC10A1 or SLC10A2

1195. HMR_5438
   glycoursodeoxycholate [compartment s] + 2 Na+ [compartment s] -> glycoursodeoxycholate [cytosol] + 2 Na+ [cytosol]
   Genes: SLC10A1 or SLC10A2

1196. HMR_5439
   2 Na+ [compartment s] + sulfochenodeoxycholate [compartment s] -> 2 Na+ [cytosol] + sulfochenodeoxycholate [cytosol]
   Genes: SLC10A1 or SLC10A2

1197. HMR_5440
   bilirubin [compartment s] -> bilirubin [cytosol]

1198. HMR_5451
   2 Na+ [compartment s] + taurine [compartment s] -> 2 Na+ [cytosol] + taurine [cytosol]
   Genes: SLC6A6

1199. HMR_5993
   citrate [compartment s] + H+ [compartment s] -> citrate [cytosol] + H+ [cytosol]

1200. HMR_5994
   citrate [compartment s] + Na+ [compartment s] -> citrate [cytosol] + Na+ [cytosol]
   Genes: SLC13A2 or SLC13A5

1201. HMR_5995
   citrate [compartment s] + 2 Na+ [compartment s] -> citrate [cytosol] + 2 Na+ [cytosol]
   Genes: SLC13A2

1202. HMR_5996
   citrate [compartment s] + 3 Na+ [compartment s] -> citrate [cytosol] + 3 Na+ [cytosol]
   Genes: SLC7A6 or SLC13A3

1203. HMR_5997
   citrate [compartment s] + 4 Na+ [compartment s] -> citrate [cytosol] + 4 Na+ [cytosol]
   Genes: SLC13A5

1204. HMR_6057
   Na+ [compartment s] + Pi [compartment s] -> Na+ [cytosol] + Pi [cytosol]
   Genes: SLC17A1

1205. HMR_6059
   H+ [compartment s] + thiamin [compartment s] -> H+ [cytosol] + thiamin [cytosol]
   Genes: SLC19A2 or SLC19A3

1206. HMR_6247
   prostaglandin F2alpha [compartment s] -> prostaglandin F2alpha [cytosol]
   Genes: SLC22A2 or SLC22A3 or SLCO2A1 or SLC22A1

1207. HMR_6248
   estrone 3-sulfate [compartment s] -> estrone 3-sulfate [cytosol]
   Genes: SLCO2B1

1208. HMR_6249
   dehydroepiandrosterone sulfate [compartment s] -> dehydroepiandrosterone sulfate [cytosol]
   Genes: ABCC11 or SLCO2B1

1209. HMR_6266
   prostaglandin D2 [compartment s] -> prostaglandin D2 [cytosol]
   Genes: SLCO2A1

1210. HMR_6406
   ATP [cytosol] + H2O [cytosol] + lipoic acid [compartment s] + 2 Na+ [compartment s] -> ADP [cytosol] + lipoic acid [cytosol] + 2 Na+ [cytosol] + Pi [cytosol]
   Genes: SLC5A6

1211. HMR_6424
   alpha-tocotrienol [cytosol] <-> alpha-tocotrienol [compartment s]

1212. HMR_6439
   gamma-tocotrienol [compartment s] -> gamma-tocotrienol [cytosol]

1213. HMR_6462
   gamma-tocopherol [cytosol] <-> gamma-tocopherol [compartment s]

1214. HMR_6474
   alpha-tocopherol [cytosol] <-> alpha-tocopherol [compartment s]

1215. HMR_6512
   FAD [cytosol] <-> FAD [compartment s]
   Genes: MTREX or PHPT1 or MTMR1 or PLPP1 or TRNT1 or MTMR2 or SGPP1 or MTMR6 or PLPP2 or PLPP3 or SGPP2

1216. HMR_6514
   thiocyanate [cytosol] <-> thiocyanate [compartment s]

1217. HMR_6516
   hydrogen-cyanide [cytosol] <-> hydrogen-cyanide [compartment s]

1218. HMR_6628
   retinol [compartment s] -> retinol [cytosol]

1219. HMR_6991
   nitrite [cytosol] <-> nitrite [compartment s]

1220. HMR_7109
   benzo[a]pyrene [compartment s] -> benzo[a]pyrene [cytosol]

1221. HMR_7111
   naphthalene [compartment s] -> naphthalene [cytosol]

1222. HMR_7113
   aflatoxin B1 [compartment s] -> aflatoxin B1 [cytosol]

1223. HMR_7115
   trichloroethene [compartment s] -> trichloroethene [cytosol]

1224. HMR_7117
   bromobenzene [compartment s] -> bromobenzene [cytosol]

1225. HMR_7119
   7,12-dimethylbenz[a]anthracene [compartment s] -> 7,12-dimethylbenz[a]anthracene [cytosol]

1226. HMR_7121
   4-(n-nitrosomethylamino)-1-(3-pyridyl)-1-butanone [compartment s] -> 4-(n-nitrosomethylamino)-1-(3-pyridyl)-1-butanone [cytosol]

1227. HMR_7123
   1-nitronaphthalene [compartment s] -> 1-nitronaphthalene [cytosol]

1228. HMR_7125
   1,1-dichloroethylene [compartment s] -> 1,1-dichloroethylene [cytosol]

1229. HMR_7127
   1,2-dibromoethane [compartment s] -> 1,2-dibromoethane [cytosol]

1230. HMR 7173
   disialyl-T antigen [cytosol] <-> disialyl-T antigen [compartment s]

1231. HMR 7184
   sialyl-Tn antigen [cytosol] <-> sialyl-Tn antigen [compartment s]

1232. HMR_7223
   heparan sulfate proteoglycan [Golgi apparatus] -> heparan sulfate proteoglycan [compartment s]

1233. HMR_7253
   xylitol [cytosol] <-> xylitol [compartment s]

1234. HMR_7372
   keratan sulfate I [Golgi apparatus] -> keratan sulfate I [compartment s]

1235. HMR_7453
   keratan sulfate II (core 2-linked) [Golgi apparatus] -> keratan sulfate II (core 2-linked) [compartment s]

1236. HMR_7482
   keratan sulfate II (core 4-linked) [Golgi apparatus] -> keratan sulfate II (core 4-linked) [compartment s]

1237. HMR_7499
   chondroitin sulfate A (GalNAc4S-GlcA) proteoglycan [Golgi apparatus] -> chondroitin sulfate A (GalNAc4S-GlcA) proteoglycan [compartment s]
   Genes: SLC29A2

1238. HMR_7511
   chondroitin sulfate B - dermatan sulfate (IdoA2S-GalNAc4S) proteoglycan [Golgi apparatus] -> chondroitin sulfate B - dermatan sulfate (IdoA2S-GalNAc4S) proteoglycan [compartment s]

1239. HMR_7523
   chondroitin sulfate C (GalNAc6S-GlcA) proteoglycan [Golgi apparatus] -> chondroitin sulfate C (GalNAc6S-GlcA) proteoglycan [compartment s]

1240. HMR_7539
   chondroitin sulfate D (GlcNAc6S-GlcA2S) proteoglycan [Golgi apparatus] -> chondroitin sulfate D (GlcNAc6S-GlcA2S) proteoglycan [compartment s]

1241. HMR_7555
   chondroitin sulfate E (GalNAc4,6diS-GlcA) proteoglycan [Golgi apparatus] -> chondroitin sulfate E (GalNAc4,6diS-GlcA) proteoglycan [compartment s]

1242. HMR_7568, EC 2.4.1.212
   UDP-glucuronate [cytosol] + UDP-N-acetylglucosamine [cytosol] -> hyaluronan biosynthesis, precursor 1 [compartment s] + 2 UDP [cytosol]
   Genes: HAS3 or HAS1 or HAS2

1243. HMR_7569, EC 2.4.1.212
   hyaluronan biosynthesis, precursor 1 [compartment s] + UDP-glucuronate [cytosol] + UDP-N-acetylglucosamine [cytosol] -> hyaluronate [compartment s] + 2 UDP [cytosol]
   Genes: HAS3 or HAS1 or HAS2

1244. HMR_7579
   PA6 [Golgi apparatus] -> PA6 [compartment s]

1245. HMR_7583
   n2m2nmasn [Golgi apparatus] <-> n2m2nmasn [compartment s]

1246. HMR_7608
   2-acetyl-1-alkyl-sn-glycero-3-phosphocholine [cytosol] <-> 2-acetyl-1-alkyl-sn-glycero-3-phosphocholine [compartment s]

1247. HMR_7609
   1-organyl-2-lyso-sn-glycero-3-phosphocholine [cytosol] <-> 1-organyl-2-lyso-sn-glycero-3-phosphocholine [compartment s]

1248. HMR_7629, EC 3.6.3.8
   ATP [cytosol] + 2 Ca2+ [cytosol] + H2O [cytosol] -> ADP [cytosol] + 2 Ca2+ [compartment s] + Pi [cytosol]
   Genes: ATP2B4 or ATP2C2 or ATP2B3 or ATP2B1 or ATP2A3 or ATP2B2 or ATP2A2 or ATP2C1 or ATP2A1

1249. HMR_7630
   Ca2+ [cytosol] + 3 Na+ [compartment s] -> Ca2+ [compartment s] + 3 Na+ [cytosol]
   Genes: SLC8A3 or SLC8A2 or SLC8A1

1250. HMR_7631
   Ca2+ [cytosol] + K+ [cytosol] + 4 Na+ [compartment s] -> Ca2+ [compartment s] + K+ [compartment s] + 4 Na+ [cytosol]
   Genes: SLC24A1 or SLC24A4 or SLC24A2 or SLC24A3 or SLC24A5

1251. HMR_7632
   Ca2+ [cytosol] + 4 Na+ [compartment s] + NH3 [cytosol] -> Ca2+ [compartment s] + 4 Na+ [cytosol] + NH3 [compartment s]
   Genes: SLC24A1 or SLC24A2

1252. HMR_7634
   3 5-hydroxy-L-tryptophan [cytosol] + 2 ATP [cytosol] + 2 H2O [cytosol] -> 3 5-hydroxy-L-tryptophan [compartment s] + 2 ADP [cytosol] + 2 Pi [cytosol]
   Genes: SLC18A1 or SLC18A2

1253. HMR_7635
   3 adrenaline [cytosol] + 2 ATP [cytosol] + 2 H2O [cytosol] -> 2 ADP [cytosol] + 3 adrenaline [compartment s] + 2 Pi [cytosol]
   Genes: SLC18A1 or SLC18A2

1254. HMR_9192
   adrenaline [cytosol] <-> adrenaline [compartment s]
   Genes: SLC22A2 or SLC29A4 or SLC22A1

1255. HMR_7639
   D-aspartate [compartment s] + H+ [compartment s] + K+ [cytosol] + 3 Na+ [compartment s] -> D-aspartate [cytosol] + H+ [cytosol] + K+ [compartment s] + 3 Na+ [cytosol]
   Genes: SLC1A3 or SLC1A6 or SLC1A1 or SLC1A2 or SLC1A7

1256. HMR_7660
   apoC-lys [cytosol] <-> apoC-lys [compartment s]

1257. HMR_7666
   biotin [compartment s] + H+ [compartment s] -> biotin [cytosol] + H+ [cytosol]
   Genes: SLC16A1

1258. HMR_7667
   ATP [cytosol] + biotin [compartment s] + H2O [cytosol] + 2 Na+ [compartment s] -> ADP [cytosol] + biotin [cytosol] + 2 Na+ [cytosol] + Pi [cytosol]
   Genes: SLC5A6

1259. HMR_7679
   1-methylnicotinamide [cytosol] + ATP [cytosol] + H2O [cytosol] -> 1-methylnicotinamide [compartment s] + ADP [cytosol] + Pi [cytosol]

1260. HMR_9618
   1-methylnicotinamide [cytosol] <-> 1-methylnicotinamide [compartment s]
   Genes: SLC22A2 or SLC22A1

1261. HMR_7680
   cys-gly [compartment s] + 2 H+ [compartment s] -> cys-gly [cytosol] + 2 H+ [cytosol]
   Genes: SLC15A1 or SLC15A2

1262. HMR_7690
   PNP [cytosol] <-> PNP [compartment s]

1263. HMR_7691
   ATP [cytosol] + cAMP [cytosol] + H2O [cytosol] -> ADP [cytosol] + cAMP [compartment s] + Pi [cytosol]
   Genes: ABCC5 or ABCC4

1264. HMR_7692
   ATP [cytosol] + cGMP [cytosol] + H2O [cytosol] -> ADP [cytosol] + cGMP [compartment s] + Pi [cytosol]
   Genes: ABCC5 or ABCC4

1265. HMR_7735
   heme [cytosol] <-> heme [compartment s]
   Genes: SLC46A1

1266. HMR_7774
   NAD+ [cytosol] -> NAD+ [compartment s]

1267. HMR_7781
   ADP [cytosol] -> ADP [compartment s]

1268. HMR_7787
   CTP [cytosol] -> CTP [compartment s]

1269. HMR_7798
   CO [cytosol] <-> CO [compartment s]

1270. HMR_7896
   ethanolamine [cytosol] <-> ethanolamine [compartment s]

1271. HMR 7898
   ITP [cytosol] <-> ITP [compartment s]

1272. HMR 7900
   dITP [cytosol] <-> dITP [compartment s]

1273. HMR_7901
   hemoglobin [cytosol] <-> hemoglobin [compartment s]

1274. HMR 7903
   malonate [cytosol] <-> malonate [compartment s]

1275. HMR_7904
   Na+ [compartment s] + selenate [compartment s] -> Na+ [cytosol] + selenate [cytosol]
   Genes: SLC13A1

1276. HMR_7905
   ADP-ribose [cytosol] <-> ADP-ribose [compartment s]

1277. HMR 7906
   dihydroneopterin [cytosol] <-> dihydroneopterin [compartment s]

1278. HMR_7946
   estrone 3-sulfate [compartment s] + 2 Na+ [compartment s] -> estrone 3-sulfate [cytosol] + 2 Na+ [cytosol]
   Genes: SLC10A1 or SLC10A2

1279. HMR_7961
   6beta-hydroxytestosterone [cytosol] <-> 6beta-hydroxytestosterone [compartment s]

1280. HMR_7964
   ATP [cytosol] + estrone-glucuronide [cytosol] + H2O [cytosol] -> ADP [cytosol] + estrone-glucuronide [compartment s] + Pi [cytosol]
   Genes: ABCC3

1281. HMR_7967
   androsterone-glucuronide [cytosol] + ATP [cytosol] + H2O [cytosol] -> ADP [cytosol] + androsterone-glucuronide [compartment s] + Pi [cytosol]
   Genes: ABCC1

1282. HMR_7975
   5alpha-dihydrotestosterone-sulfate [cytosol] <-> 5alpha-dihydrotestosterone-sulfate [compartment s]

1283. HMR_7977
   20alpha-hydroxy-4-pregnen-3-one [cytosol] <-> 20alpha-hydroxy-4-pregnen-3-one [compartment s]

1284. HMR_7979
   testosterone sulfate [cytosol] <-> testosterone sulfate [compartment s]